A KEGG organism pathway
Organism: Janthinobacterium sp. 1_2014MBL_MicDiv (Prokaryotes > Bacteria > Betaproteobacteria > Janthinobacterium)
Genes are placed on KEGG's reference pathway by orthology. The organism may not use every step.

[Reactions]
Propanoyl-CoA <=> Propenoyl-CoA. Electron-transferring flavoprotein + Propanoyl-CoA <=> Reduced electron-transferring flavoprotein + Propenoyl-CoA (R04432, EC 1.3.8.1). Catalysed by butyryl-CoA dehydrogenase: YQ44_27235.
3-Oxopropanoate => Acetyl-CoA. 3-Oxopropanoate + CoA + NAD+ <=> Acetyl-CoA + CO2 + NADH + H+ (R00705, EC 1.2.1.18, 1.2.1.27). Catalysed by malonate-semialdehyde dehydrogenase (acetylating) / methylmalonate-semialdehyde dehydrogenase: YQ44_22035, YQ44_00750, YQ44_15420, YQ44_15605.
3-Oxopropanoate => Acetyl-CoA. 3-Oxopropanoate + CoA + NADP+ <=> Acetyl-CoA + CO2 + NADPH + H+ (R00706, EC 1.2.1.18). Catalysed by malonate-semialdehyde dehydrogenase (acetylating) / methylmalonate-semialdehyde dehydrogenase: YQ44_22035, YQ44_00750, YQ44_15420, YQ44_15605.
Oxaloacetate + Propanoyl-CoA <=> 2-Methylcitrate. 2-Methylcitrate + CoA <=> Propanoyl-CoA + Oxaloacetate + H2O (R00931, EC 2.3.3.5). Catalysed by 2-methylcitrate synthase: YQ44_09140.
2-Methylcitrate => 2-Methyl-trans-aconitate. 2-Methylcitrate <=> 2-Methyl-trans-aconitate + H2O (R11263, EC 4.2.1.117). Catalysed by 2-methylcitrate dehydratase (2-methyl-trans-aconitate forming): YQ44_09145.
2-Methyl-trans-aconitate <=> (Z)-But-2-ene-1,2,3-tricarboxylate (R11264, EC 5.3.3.-). Catalysed by 2-methylaconitate isomerase: YQ44_09150.
(2S,3R)-3-Hydroxybutane-1,2,3-tricarboxylate <=> Succinate. (2S,3R)-3-Hydroxybutane-1,2,3-tricarboxylate <=> Pyruvate + Succinate (R00409, EC 4.1.3.30). Catalysed by methylisocitrate lyase: prpB (YQ44_09135).
Propanoyl-CoA <=> Propionyladenylate. Propionyladenylate + CoA <=> AMP + Propanoyl-CoA (R00926, EC 6.2.1.1, 6.2.1.17). Catalysed by acetyl-CoA synthetase: YQ44_21335; propionyl-CoA synthetase: prpE (YQ44_09165).
Propionyladenylate <=> Propanoate. ATP + Propanoate <=> Diphosphate + Propionyladenylate (R01354, EC 6.2.1.1, 6.2.1.17). Catalysed by acetyl-CoA synthetase: YQ44_21335; propionyl-CoA synthetase: prpE.
Propanoyl phosphate <=> Propanoyl-CoA. Propanoyl-CoA + Orthophosphate <=> Propanoyl phosphate + CoA (R00921, EC 2.3.1.8). Catalysed by phosphate acetyltransferase: YQ44_17850, YQ44_02155.
Enzyme N6-(dihydrolipoyl)lysine => Enzyme N6-(lipoyl)lysine. Enzyme N6-(dihydrolipoyl)lysine + NAD+ <=> Enzyme N6-(lipoyl)lysine + NADH + H+ (R07618, EC 1.8.1.4). Catalysed by dihydrolipoyl dehydrogenase: YQ44_06450, YQ44_03985, YQ44_27540.
Propanoate <=> Propanoyl phosphate. ATP + Propanoate <=> ADP + Propanoyl phosphate (R01353, EC 2.7.2.1). Catalysed by acetate kinase: YQ44_02160.
3-Oxopropanoate <=> beta-Alanine. L-Alanine + 3-Oxopropanoate <=> Pyruvate + beta-Alanine (R00907, EC 2.6.1.18). Catalysed by beta-alanine--pyruvate transaminase: YQ44_22040.
Acetyl-CoA => Malonyl-CoA. ATP + Acetyl-CoA + HCO3- <=> ADP + Orthophosphate + Malonyl-CoA (R00742, EC 6.4.1.2). Catalysed by acetyl-CoA carboxylase, biotin carboxylase subunit: YQ44_02475; acetyl-CoA carboxylase carboxyl transferase subunit alpha: YQ44_16865; acetyl-CoA carboxylase carboxyl transferase subunit beta: YQ44_05625; acetyl-CoA carboxylase biotin carboxyl carrier protein: YQ44_02480.
(S)-Methylmalonate semialdehyde => Propanoyl-CoA. (S)-Methylmalonate semialdehyde + CoA + NAD+ <=> Propanoyl-CoA + CO2 + NADH + H+ (R00935, EC 1.2.1.27). Catalysed by malonate-semialdehyde dehydrogenase (acetylating) / methylmalonate-semialdehyde dehydrogenase: YQ44_22035, YQ44_00750, YQ44_15420, YQ44_15605.
Succinate <=> Succinyl-CoA. ATP + Succinate + CoA <=> ADP + Orthophosphate + Succinyl-CoA (R00405, EC 6.2.1.5). Catalysed by succinyl-CoA synthetase alpha subunit: YQ44_01345; succinyl-CoA synthetase beta subunit: sucC (YQ44_01340).
Glycerone phosphate => Methylglyoxal. Glycerone phosphate <=> Methylglyoxal + Orthophosphate (R01016, EC 4.2.3.3). Catalysed by methylglyoxal synthase: YQ44_03535.
Methylglyoxal => Hydroxyacetone. Methylglyoxal + NADPH + H+ <=> Hydroxyacetone + NADP+ (R02528, EC 1.1.1.-). Catalysed by NADP-dependent alcohol dehydrogenase: YQ44_07480.

This pathway is Propanoate metabolism - Janthinobacterium sp. 1_2014MBL_MicDiv.
KEGG pathway jaz00640
Class: Metabolism > Carbohydrate metabolism

[Modules complete in this genome]
Methylcitrate cycle (M00982)
